# Phosphatidylcholine Biosynthesis PC(15:0/22:4(7Z,10Z,13Z,16Z)) (SMP0014297, PW015168)

Organism: Homo sapiens
Category: Metabolite Pathway / Metabolic

## Summary
Phosphatidylcholines (PC) are a class of phospholipids that incorporate a phosphocholine headgroup into a diacylglycerol backbone. They are the most abundant phospholipid in eukaryotic cell membranes and has both structural and signalling roles. In eukaryotes, there exist two phosphatidylcholine biosynthesis pathways: the Kennedy pathway and the methylation pathway. The Kennedy pathway begins with the direct phosphorylation of free choline into phosphocholine followed by conversion into CDP-choline and subsequently phosphatidylcholine. It is the major synthesis route in animals. The methylation pathway involves the 3 successive methylations of phosphatidylethanolamine to form phosphatidylcholine. The first reaction of the Kennedy pathway involves the cytosol-localized enzyme choline/ethanolamine kinase catalyzing the conversion of choline into phosphocholine. Second, choline-phosphate cytidylyltransferase, localized to the endoplasmic reticulum membrane, catalyzes the conversion of phosphocholine to CDP-choline. Last, choline/ethanolaminephosphotransferase catalyzes phosphatidylcholine biosynthesis from CDP-choline. It requires either magnesium or manganese ions as cofactors. A parallel Kennedy pathway forms phosphatidylethanolamine from ethanolamine - the only difference being a different enzyme, ethanolamine-phosphate cytidylyltransferase, catalyzing the second step. Phosphatidylethanolamine is also synthesized from phosphatidylserine in the mitochondrial membrane by phosphatidylserine decarboxylase. Phosphatidylethanolamine funnels into the methylation pathway in which phosphatidylethanolamine N-methyltransferase (PEMT) then catalyzes three sequential N-methylation steps to convert phosphatidylethanolamine to phosphatidylcholine. PEMT uses S-adenosyl-L-methionine as a methyl donor.

## Steps
1. PS(15:0/22:4(7Z,10Z,13Z,16Z)) => PE(15:0/22:4(7Z,10Z,13Z,16Z)) + Carbon dioxide; catalyst: Phosphatidylserine decarboxylase proenzyme (PISD)
2. PE(15:0/22:4(7Z,10Z,13Z,16Z)) + S-Adenosylmethionine => S-Adenosylhomocysteine + PE-NMe(15:0/22:4(7Z,10Z,13Z,16Z)); catalyst: Phosphatidylethanolamine N-methyltransferase (PEMT)
3. PE-NMe(15:0/22:4(7Z,10Z,13Z,16Z)) + S-Adenosylmethionine => S-Adenosylhomocysteine + PE-NMe2(15:0/22:4(7Z,10Z,13Z,16Z)); catalyst: Phosphatidylethanolamine N-methyltransferase (PEMT); EC 2.1.1.71
4. PE-NMe2(15:0/22:4(7Z,10Z,13Z,16Z)) + S-Adenosylmethionine => S-Adenosylhomocysteine + PC(15:0/22:4(7Z,10Z,13Z,16Z)); catalyst: Phosphatidylethanolamine N-methyltransferase (PEMT); EC 2.1.1.71
5. Ethanolamine + Adenosine triphosphate => Adenosine diphosphate + Hydrogen Ion + O-Phosphoethanolamine; catalyst: Choline kinase alpha (CHKA); EC 2.7.1.82
6. Cytidine triphosphate + O-Phosphoethanolamine => CDP-Ethanolamine + Pyrophosphate; catalyst: Ethanolamine-phosphate cytidylyltransferase (PCYT2); EC 2.7.7.14
7. CDP-Ethanolamine + DG(15:0/22:4(7Z,10Z,13Z,16Z)/0:0) => Cytidine monophosphate + PE(15:0/22:4(7Z,10Z,13Z,16Z)); catalyst: Choline/ethanolaminephosphotransferase 1 (CEPT1)
8. Choline + Adenosine triphosphate => Adenosine diphosphate + Phosphorylcholine; catalyst: Choline kinase alpha (CHKA)
9. Cytidine triphosphate + Phosphorylcholine => CDP-Choline + Pyrophosphate; catalyst: Choline-phosphate cytidylyltransferase A (PCYT1A); EC 2.7.7.15
10. CDP-Choline + DG(15:0/22:4(7Z,10Z,13Z,16Z)/0:0) => Cytidine monophosphate + PC(15:0/22:4(7Z,10Z,13Z,16Z)) + Hydrogen Ion; catalyst: Choline/ethanolaminephosphotransferase 1 (CEPT1)

## Proteins
Phosphatidylethanolamine N-methyltransferase (PEMT, Q9UBM1); Phosphatidylserine decarboxylase proenzyme (PISD, Q9UG56); Ethanolamine-phosphate cytidylyltransferase (PCYT2, Q99447); Choline/ethanolaminephosphotransferase 1 (CEPT1, Q9Y6K0); Choline kinase alpha (CHKA, P35790); Choline-phosphate cytidylyltransferase A (PCYT1A, P49585)

## Metabolites
Adenosine diphosphate; Adenosine triphosphate; CDP-Choline; CDP-Ethanolamine; Carbon dioxide; Choline; Cytidine monophosphate; Cytidine triphosphate; DG(15:0/22:4(7Z,10Z,13Z,16Z)/0:0); Ethanolamine; Hydrogen Ion; O-Phosphoethanolamine; PC(15:0/22:4(7Z,10Z,13Z,16Z)); PE(15:0/22:4(7Z,10Z,13Z,16Z)); PE-NMe(15:0/22:4(7Z,10Z,13Z,16Z)); PE-NMe2(15:0/22:4(7Z,10Z,13Z,16Z)); PS(15:0/22:4(7Z,10Z,13Z,16Z)); Phosphorylcholine; Pyrophosphate; S-Adenosylhomocysteine; S-Adenosylmethionine

## References
PMID 19915674, PMID 22791820, PMID 10893425, PMID 24387990, PMID 24387991, PMID 7918629, PMID 9083101, PMID 14702039